Pentose and glucuronate interconversions in Lacticaseibacillus paracasei subsp. paracasei Lpp126
Subsystem of Lactobacillus paracasei subsp. paracasei Lpp126 (Tjmoutinho/Lactobacillus), a genome-scale metabolic model of Lacticaseibacillus paracasei subsp. paracasei Lpp126. It holds 11 reactions and 20 genes.
The model file names no subsystems; reactions are grouped by the subsystem or pathway that their identifiers have in BiGG, VMH, KEGG or MetaCyc, so a group may be only a fragment of its pathway.

- L-ribulose-5-phosphate <=> D-Xylulose5-phosphate in the cytosol. L-ribulose-5-phosphate 4-epimerase (EC 5.1.3.4), encoded by 1256206_._3_._peg_._2170 or 1256206_._3_._peg_._2179.
- ATP + D-Ribulose <=> ADP + H+ + D-Ribulose5-phosphate in the cytosol. ATP:D-ribulose 5-phosphotransferase (EC 2.7.1.16, 2.7.1.47), encoded by 1256206_._3_._peg_._147.
- Xylose <=> D-Lyxulose in the cytosol. D-xylose aldose-ketose-isomerase (EC 5.3.1.5), encoded by 1256206_._3_._peg_._2313 or 1256206_._3_._peg_._2749 or 1256206_._3_._peg_._667.
- UTP + Glucose-1-phosphate <=> PPi + UDP-glucose in the cytosol. UTP:alpha-D-glucose-1-phosphate uridylyltransferase (EC 2.7.7.9), encoded by 1256206_._3_._peg_._1117 or 1256206_._3_._peg_._1118 or 1256206_._3_._peg_._1119 or 1256206_._3_._peg_._1120.
- NAD + 2-keto-3-deoxygluconate <=> NADH + H+ + 2,5-Diketo-3-deoxy-D-gluconate in the cytosol. 2-Dehydro-3-deoxy-D-gluconate:NAD+ 5-oxidoreductase (EC 1.1.1.125, 1.1.1.127), encoded by 1256206_._3_._peg_._363 or 1256206_._3_._peg_._363.
- ATP + L-Lyxulose <=> ADP + H+ + L-Xylulose 1-phosphate in the cytosol. ATP:L-xylulose 1-phosphotransferase (EC 2.7.1.5), encoded by 1256206_._3_._peg_._1362 or 1256206_._3_._peg_._1363.
- L-Xylulose 1-phosphate <=> Glycerone-phosphate + Glycolaldehyde in the cytosol. L-xylulose 1-phosphate glycolaldehyde-lyase (glycerone-phosphate-forming) (EC 4.1.2.19), encoded by 1256206_._3_._peg_._2854 or 1256206_._3_._peg_._594.
- L-ribulose-5-phosphate <=> L-Xylulose 5-phosphate in the cytosol. L-ribulose-5-phosphate 3-epimerase (EC 5.-.-.-, 5.1.3.1, 5.1.3.22), encoded by 1256206_._3_._peg_._1541 or 1256206_._3_._peg_._410.
- NAD + D-Mannonate <=> NADH + H+ + D-Fructuronate in the cytosol. D-Mannonate:NAD+ 5-oxidoreductase (EC 1.1.1.57), encoded by 1256206_._3_._peg_._1019.
- NADP + L-Lyxitol <=> NADPH + H+ + L-Arabinose in the cytosol. L-Arabitol:NADP+ 1-oxidoreductase (EC 1.1.1.21), encoded by 1256206_._3_._peg_._1648.
- L-Arabinose <=> L-Ribulose in the cytosol. L-Arabinose aldose-ketose-isomerase (EC 5.3.1.4), encoded by 1256206_._3_._peg_._1332.